Metabolic pathways - Aerococcus mictus (part 1 of 4)
KEGG pathway amit01100
Organism: Aerococcus mictus (Prokaryotes > Bacteria > Bacilli > Aerococcus)
Derived from the reference map by orthology, which does not show that the pathway is active here.
Only part of this genome's gene assignments is listed here.
Class: Pathway map

## Fatty acid biosynthesis, elongation (module M00083, complete in this genome)
1) Acetyl-[acyl-carrier protein] + Malonyl-[acyl-carrier protein] <=> Acetoacetyl-[acp]. Acetyl-[acyl-carrier protein] + Malonyl-[acyl-carrier protein] <=> Acetoacetyl-[acp] + CO2 + Acyl-carrier protein (R04355, EC 2.3.1.179). Catalysed by 3-oxoacyl-[acyl-carrier-protein] synthase II: fabF (DBT49_0005630).
2) Acetoacetyl-[acp] <=> (3R)-3-Hydroxybutanoyl-[acyl-carrier protein]. (3R)-3-Hydroxybutanoyl-[acyl-carrier protein] + NADP+ <=> Acetoacetyl-[acp] + NADPH + H+ (R04533, EC 1.1.1.100). Catalysed by 3-oxoacyl-[acyl-carrier protein] reductase: DBT49_0003030, fabG (DBT49_0004845), fabG (DBT49_0005635).
3) (3R)-3-Hydroxybutanoyl-[acyl-carrier protein] <=> But-2-enoyl-[acyl-carrier protein]. (3R)-3-Hydroxybutanoyl-[acyl-carrier protein] <=> But-2-enoyl-[acyl-carrier protein] + H2O (R04428, EC 4.2.1.59). Catalysed by 3-hydroxyacyl-[acyl-carrier-protein] dehydratase: fabZ (DBT49_0005620).
4) But-2-enoyl-[acyl-carrier protein] <=> Butyryl-[acp]. Butyryl-[acp] + NAD+ <=> But-2-enoyl-[acyl-carrier protein] + NADH + H+ (R04429, EC 1.3.1.9). Catalysed by enoyl-[acyl-carrier protein] reductase II: fabK (DBT49_0005645).
5) Butyryl-[acp] + Malonyl-[acyl-carrier protein] <=> 3-Oxohexanoyl-[acp]. Butyryl-[acp] + Malonyl-[acyl-carrier protein] <=> 3-Oxohexanoyl-[acp] + CO2 + Acyl-carrier protein (R04952, EC 2.3.1.179). Catalysed by 3-oxoacyl-[acyl-carrier-protein] synthase II: fabF.
6) 3-Oxohexanoyl-[acp] <=> (3R)-3-Hydroxyhexanoyl-[acyl-carrier protein]. (3R)-3-Hydroxyhexanoyl-[acyl-carrier protein] + NADP+ <=> 3-Oxohexanoyl-[acp] + NADPH + H+ (R04953, EC 1.1.1.100). Catalysed by 3-oxoacyl-[acyl-carrier protein] reductase: DBT49_0003030, fabG.
7) (3R)-3-Hydroxyhexanoyl-[acyl-carrier protein] <=> trans-Hex-2-enoyl-[acp]. (3R)-3-Hydroxyhexanoyl-[acyl-carrier protein] <=> trans-Hex-2-enoyl-[acp] + H2O (R04954, EC 4.2.1.59). Catalysed by 3-hydroxyacyl-[acyl-carrier-protein] dehydratase: fabZ.
8) trans-Hex-2-enoyl-[acp] <=> Hexanoyl-[acp]. Hexanoyl-[acp] + NAD+ <=> trans-Hex-2-enoyl-[acp] + NADH + H+ (R04955, EC 1.3.1.9). Catalysed by enoyl-[acyl-carrier protein] reductase II: fabK.
9) Hexanoyl-[acp] + Malonyl-[acyl-carrier protein] <=> 3-Oxooctanoyl-[acp]. Hexanoyl-[acp] + Malonyl-[acyl-carrier protein] <=> 3-Oxooctanoyl-[acp] + CO2 + Acyl-carrier protein (R04957, EC 2.3.1.179). Catalysed by 3-oxoacyl-[acyl-carrier-protein] synthase II: fabF.
10) 3-Oxooctanoyl-[acp] <=> (3R)-3-Hydroxyoctanoyl-[acyl-carrier protein]. (3R)-3-Hydroxyoctanoyl-[acyl-carrier protein] + NADP+ <=> 3-Oxooctanoyl-[acp] + NADPH + H+ (R04536, EC 1.1.1.100). Catalysed by 3-oxoacyl-[acyl-carrier protein] reductase: DBT49_0003030, fabG.
11) (3R)-3-Hydroxyoctanoyl-[acyl-carrier protein] <=> trans-Oct-2-enoyl-[acp]. (3R)-3-Hydroxyoctanoyl-[acyl-carrier protein] <=> trans-Oct-2-enoyl-[acp] + H2O (R04537, EC 4.2.1.59). Catalysed by 3-hydroxyacyl-[acyl-carrier-protein] dehydratase: fabZ.
12) trans-Oct-2-enoyl-[acp] <=> Octanoyl-[acp]. Octanoyl-[acp] + NAD+ <=> trans-Oct-2-enoyl-[acp] + NADH + H+ (R04958, EC 1.3.1.9). Catalysed by enoyl-[acyl-carrier protein] reductase II: fabK.
13) Octanoyl-[acp] + Malonyl-[acyl-carrier protein] <=> 3-Oxodecanoyl-[acp]. Octanoyl-[acp] + Malonyl-[acyl-carrier protein] <=> 3-Oxodecanoyl-[acp] + CO2 + Acyl-carrier protein (R04960, EC 2.3.1.179). Catalysed by 3-oxoacyl-[acyl-carrier-protein] synthase II: fabF.
14) 3-Oxodecanoyl-[acp] <=> (3R)-3-Hydroxydecanoyl-[acyl-carrier protein]. (3R)-3-Hydroxydecanoyl-[acyl-carrier protein] + NADP+ <=> 3-Oxodecanoyl-[acp] + NADPH (R04534, EC 1.1.1.100). Catalysed by 3-oxoacyl-[acyl-carrier protein] reductase: DBT49_0003030, fabG.
15) (3R)-3-Hydroxydecanoyl-[acyl-carrier protein] <=> trans-Dec-2-enoyl-[acp]. (3R)-3-Hydroxydecanoyl-[acyl-carrier protein] <=> trans-Dec-2-enoyl-[acp] + H2O (R04535, EC 4.2.1.59). Catalysed by 3-hydroxyacyl-[acyl-carrier-protein] dehydratase: fabZ.
16) trans-Dec-2-enoyl-[acp] <=> Decanoyl-[acp]. Decanoyl-[acp] + NAD+ <=> trans-Dec-2-enoyl-[acp] + NADH + H+ (R04961, EC 1.3.1.9). Catalysed by enoyl-[acyl-carrier protein] reductase II: fabK.
17) Decanoyl-[acp] + Malonyl-[acyl-carrier protein] <=> 3-Oxododecanoyl-[acp]. Decanoyl-[acp] + Malonyl-[acyl-carrier protein] <=> 3-Oxododecanoyl-[acp] + CO2 + Acyl-carrier protein (R04963, EC 2.3.1.179). Catalysed by 3-oxoacyl-[acyl-carrier-protein] synthase II: fabF.
18) 3-Oxododecanoyl-[acp] <=> (3R)-3-Hydroxydodecanoyl-[acyl-carrier protein]. (3R)-3-Hydroxydodecanoyl-[acyl-carrier protein] + NADP+ <=> 3-Oxododecanoyl-[acp] + NADPH + H+ (R04964, EC 1.1.1.100). Catalysed by 3-oxoacyl-[acyl-carrier protein] reductase: DBT49_0003030, fabG.
19) (3R)-3-Hydroxydodecanoyl-[acyl-carrier protein] <=> trans-Dodec-2-enoyl-[acp]. (3R)-3-Hydroxydodecanoyl-[acyl-carrier protein] <=> trans-Dodec-2-enoyl-[acp] + H2O (R04965, EC 4.2.1.59). Catalysed by 3-hydroxyacyl-[acyl-carrier-protein] dehydratase: fabZ.
20) trans-Dodec-2-enoyl-[acp] <=> Dodecanoyl-[acyl-carrier protein]. Dodecanoyl-[acyl-carrier protein] + NAD+ <=> trans-Dodec-2-enoyl-[acp] + NADH + H+ (R04724, EC 1.3.1.9). Catalysed by enoyl-[acyl-carrier protein] reductase II: fabK.
21) Dodecanoyl-[acyl-carrier protein] + Malonyl-[acyl-carrier protein] <=> 3-Oxotetradecanoyl-[acp]. Dodecanoyl-[acyl-carrier protein] + Malonyl-[acyl-carrier protein] <=> 3-Oxotetradecanoyl-[acp] + CO2 + Acyl-carrier protein (R04726, EC 2.3.1.179). Catalysed by 3-oxoacyl-[acyl-carrier-protein] synthase II: fabF.
22) 3-Oxotetradecanoyl-[acp] <=> (3R)-3-Hydroxytetradecanoyl-[acyl-carrier protein]. (3R)-3-Hydroxytetradecanoyl-[acyl-carrier protein] + NADP+ <=> 3-Oxotetradecanoyl-[acp] + NADPH + H+ (R04566, EC 1.1.1.100). Catalysed by 3-oxoacyl-[acyl-carrier protein] reductase: DBT49_0003030, fabG.
23) (3R)-3-Hydroxytetradecanoyl-[acyl-carrier protein] <=> trans-Tetradec-2-enoyl-[acp]. (3R)-3-Hydroxytetradecanoyl-[acyl-carrier protein] <=> trans-Tetradec-2-enoyl-[acp] + H2O (R04568, EC 4.2.1.59). Catalysed by 3-hydroxyacyl-[acyl-carrier-protein] dehydratase: fabZ.
24) trans-Tetradec-2-enoyl-[acp] <=> Tetradecanoyl-[acp]. Tetradecanoyl-[acp] + NAD+ <=> trans-Tetradec-2-enoyl-[acp] + NADH + H+ (R04966, EC 1.3.1.9). Catalysed by enoyl-[acyl-carrier protein] reductase II: fabK.
25) Tetradecanoyl-[acp] + Malonyl-[acyl-carrier protein] <=> 3-Oxohexadecanoyl-[acp]. Tetradecanoyl-[acp] + Malonyl-[acyl-carrier protein] <=> 3-Oxohexadecanoyl-[acp] + CO2 + Acyl-carrier protein (R04968, EC 2.3.1.179). Catalysed by 3-oxoacyl-[acyl-carrier-protein] synthase II: fabF.
26) 3-Oxohexadecanoyl-[acp] <=> (3R)-3-Hydroxypalmitoyl-[acyl-carrier protein]. (3R)-3-Hydroxypalmitoyl-[acyl-carrier protein] + NADP+ <=> 3-Oxohexadecanoyl-[acp] + NADPH + H+ (R04543, EC 1.1.1.100). Catalysed by 3-oxoacyl-[acyl-carrier protein] reductase: DBT49_0003030, fabG.
27) (3R)-3-Hydroxypalmitoyl-[acyl-carrier protein] <=> trans-Hexadec-2-enoyl-[acp]. (3R)-3-Hydroxypalmitoyl-[acyl-carrier protein] <=> trans-Hexadec-2-enoyl-[acp] + H2O (R04544, EC 4.2.1.59). Catalysed by 3-hydroxyacyl-[acyl-carrier-protein] dehydratase: fabZ.
28) trans-Hexadec-2-enoyl-[acp] <=> Hexadecanoyl-[acp]. Hexadecanoyl-[acp] + NAD+ <=> trans-Hexadec-2-enoyl-[acp] + NADH + H+ (R04969, EC 1.3.1.9). Catalysed by enoyl-[acyl-carrier protein] reductase II: fabK.

## Cobalamin biosynthesis, anaerobic, uroporphyrinogen III => sirohydrochlorin => cobyrinate a,c-diamide (module M00924, complete in this genome)
1) Uroporphyrinogen III <=> Precorrin 2. 2 S-Adenosyl-L-methionine + Uroporphyrinogen III <=> 2 S-Adenosyl-L-homocysteine + Precorrin 2 (R03194, EC 2.1.1.107). Catalysed by uroporphyrinogen III methyltransferase / synthase: cobA (DBT49_0001565).
2) Precorrin 2 <=> Sirohydrochlorin. Precorrin 2 + NAD+ <=> Sirohydrochlorin + NADH + H+ (R03947, EC 1.3.1.76). Catalysed by precorrin-2 dehydrogenase: DBT49_0001590.
3) Sirohydrochlorin <=> Cobalt-sirohydrochlorin. Sirohydrochlorin + Cobalt ion <=> Cobalt-sirohydrochlorin + 2 H+ (R05807, EC 4.99.1.3). Catalysed by sirohydrochlorin cobaltochelatase: DBT49_0001570.
4) Cobalt-sirohydrochlorin <=> Cobalt-factor III. Cobalt-sirohydrochlorin + S-Adenosyl-L-methionine <=> Cobalt-factor III + S-Adenosyl-L-homocysteine (R05808, EC 2.1.1.151). Catalysed by precorrin-2/cobalt-factor-2 C20-methyltransferase: cobI (DBT49_0001575).
5) Cobalt-factor III <=> Cobalt-precorrin 4. S-Adenosyl-L-methionine + Cobalt-factor III + Reduced acceptor <=> S-Adenosyl-L-homocysteine + Cobalt-precorrin 4 + Acceptor (R11580, EC 2.1.1.272). Catalysed by precorrin-3B C17-methyltransferase / cobalt-factor III methyltransferase: cobJ (DBT49_0001555).
6) Cobalt-precorrin 4 <=> Cobalt-precorrin 5A. Cobalt-precorrin 4 + S-Adenosyl-L-methionine <=> Cobalt-precorrin 5A + S-Adenosyl-L-homocysteine (R05810, EC 2.1.1.271). Catalysed by precorrin-4/cobalt-precorrin-4 C11-methyltransferase: DBT49_0001545.
7) Cobalt-precorrin 5A <=> Cobalt-precorrin 5B. Cobalt-precorrin 5A + H2O <=> Cobalt-precorrin 5B + Acetaldehyde (R07772, EC 3.7.1.12). Catalysed by cobalt-precorrin 5A hydrolase: DBT49_0001550.
8) Cobalt-precorrin 5B <=> Cobalt-precorrin 6. Cobalt-precorrin 5B + S-Adenosyl-L-methionine <=> Cobalt-precorrin 6 + S-Adenosyl-L-homocysteine (R07773, EC 2.1.1.195). Catalysed by cobalt-precorrin-5B (C1)-methyltransferase: cbiD (DBT49_0001530).
9) Cobalt-precorrin 6 <=> Cobalt-dihydro-precorrin 6. Cobalt-precorrin 6 + NADH + H+ <=> Cobalt-dihydro-precorrin 6 + NAD+ (R05812, EC 1.3.1.106). Catalysed by precorrin-6A/cobalt-precorrin-6A reductase: cobK (DBT49_0001560).
10) Cobalt-dihydro-precorrin 6 <=> Cobalt-precorrin 7. Cobalt-dihydro-precorrin 6 + S-Adenosyl-L-methionine <=> Cobalt-precorrin 7 + S-Adenosyl-L-homocysteine + CO2 (R07774, EC 2.1.1.196). Catalysed by cobalt-precorrin-6B (C15)-methyltransferase: DBT49_0001540.
11) Cobalt-precorrin 7 <=> Cobalt-precorrin 8. Cobalt-precorrin 7 + S-Adenosyl-L-methionine <=> Cobalt-precorrin 8 + S-Adenosyl-L-homocysteine (R07775, EC 2.1.1.289). Catalysed by cobalt-precorrin-7 (C5)-methyltransferase: cbiE (DBT49_0001535).
12) Cobalt-precorrin 8 <=> Cobyrinate (R05814, EC 5.4.99.60). Catalysed by precorrin-8X/cobalt-precorrin-8 methylmutase: DBT49_0001525.
13) Cobyrinate <=> Cob(II)yrinate a,c diamide. Cobyrinate + 2 L-Glutamine + 2 ATP + 2 H2O <=> Cob(II)yrinate a,c diamide + 2 L-Glutamate + 2 ADP + 2 Orthophosphate (R05815, EC 6.3.5.11). Catalysed by cobyrinic acid a,c-diamide synthase: DBT49_0001520.

## Pentose phosphate pathway (Pentose phosphate cycle) (module M00004, complete in this genome)
1) beta-D-Glucose 6-phosphate <=> D-Glucono-1,5-lactone 6-phosphate. beta-D-Glucose 6-phosphate + NADP+ <=> D-Glucono-1,5-lactone 6-phosphate + NADPH + H+ (R02736, EC 1.1.1.363, 1.1.1.49). Catalysed by glucose-6-phosphate 1-dehydrogenase: zwf (DBT49_0002985). Alternatively: beta-D-Glucose 6-phosphate + NAD+ <=> D-Glucono-1,5-lactone 6-phosphate + NADH + H+ (R10907, EC 1.1.1.363). Catalysed by glucose-6-phosphate 1-dehydrogenase: zwf.
2) D-Glucono-1,5-lactone 6-phosphate <=> 6-Phospho-D-gluconate. D-Glucono-1,5-lactone 6-phosphate + H2O <=> 6-Phospho-D-gluconate (R02035, EC 3.1.1.31). Catalysed by 6-phosphogluconolactonase: DBT49_0004375.
3) 6-Phospho-D-gluconate <=> D-Ribulose 5-phosphate. 6-Phospho-D-gluconate + NADP+ <=> D-Ribulose 5-phosphate + CO2 + NADPH + H+ (R01528, EC 1.1.1.44). Catalysed by 6-phosphogluconate dehydrogenase: gndA (DBT49_0003525), gnd (DBT49_0008805), gndA (DBT49_0008830). Alternatively: 6-Phospho-D-gluconate + NAD+ <=> D-Ribulose 5-phosphate + CO2 + NADH + H+ (R10221, EC 1.1.1.343). Catalysed by 6-phosphogluconate dehydrogenase: gndA, gnd.
4) D-Ribulose 5-phosphate <=> D-Xylulose 5-phosphate (R01529, EC 5.1.3.1). Catalysed by ribulose-phosphate 3-epimerase: rpe (DBT49_0002745), DBT49_0008900.
5) From the product of step 3: D-Ribulose 5-phosphate <=> D-Ribose 5-phosphate. D-Ribose 5-phosphate <=> D-Ribulose 5-phosphate (R01056, EC 5.3.1.6). Catalysed by ribose 5-phosphate isomerase A: rpiA (DBT49_0009330).
6) D-Ribose 5-phosphate + D-Xylulose 5-phosphate <=> Sedoheptulose 7-phosphate + D-Glyceraldehyde 3-phosphate. Sedoheptulose 7-phosphate + D-Glyceraldehyde 3-phosphate <=> D-Ribose 5-phosphate + D-Xylulose 5-phosphate (R01641, EC 2.2.1.1). Catalysed by transketolase: tkt (DBT49_0008880), tkt (DBT49_0009320).
7) Sedoheptulose 7-phosphate + D-Glyceraldehyde 3-phosphate <=> D-Erythrose 4-phosphate + D-Fructose 6-phosphate (R08575, EC 2.2.1.2). Catalysed by transaldolase: fsa (DBT49_0009315).
8) D-Erythrose 4-phosphate + D-Xylulose 5-phosphate <=> D-Fructose 6-phosphate + D-Glyceraldehyde 3-phosphate. D-Fructose 6-phosphate + D-Glyceraldehyde 3-phosphate <=> D-Erythrose 4-phosphate + D-Xylulose 5-phosphate (R01067, EC 2.2.1.1). Catalysed by transketolase: tkt.
9) D-Fructose 6-phosphate <=> alpha-D-Glucose 6-phosphate. alpha-D-Glucose 6-phosphate <=> D-Fructose 6-phosphate (R13199, EC 5.3.1.9). Catalysed by glucose-6-phosphate isomerase: DBT49_0004080.
10) alpha-D-Glucose 6-phosphate <=> beta-D-Glucose 6-phosphate (R02739, EC 5.3.1.9). Catalysed by glucose-6-phosphate isomerase: DBT49_0004080.

## De novo purine biosynthesis, PRPP + glutamine => IMP (module M00048, complete in this genome)
1) 5-Phospho-alpha-D-ribose 1-diphosphate + L-Glutamine <=> 5-Phosphoribosylamine. 5-Phosphoribosylamine + Diphosphate + L-Glutamate <=> L-Glutamine + 5-Phospho-alpha-D-ribose 1-diphosphate + H2O (R01072, EC 2.4.2.14). Catalysed by amidophosphoribosyltransferase: purF (DBT49_0005830).
2) 5-Phosphoribosylamine <=> 5'-Phosphoribosylglycinamide. ATP + 5-Phosphoribosylamine + Glycine <=> ADP + Orthophosphate + 5'-Phosphoribosylglycinamide (R04144, EC 6.3.4.13). Catalysed by phosphoribosylamine---glycine ligase: purD (DBT49_0005810).
3) 5'-Phosphoribosylglycinamide <=> 5'-Phosphoribosyl-N-formylglycinamide. 10-Formyltetrahydrofolate + 5'-Phosphoribosylglycinamide <=> Tetrahydrofolate + 5'-Phosphoribosyl-N-formylglycinamide (R04325, EC 2.1.2.2). Catalysed by phosphoribosylglycinamide formyltransferase 1: purN (DBT49_0005820).
4) 5'-Phosphoribosyl-N-formylglycinamide <=> 2-(Formamido)-N1-(5'-phosphoribosyl)acetamidine. ATP + 5'-Phosphoribosyl-N-formylglycinamide + L-Glutamine + H2O <=> ADP + Orthophosphate + 2-(Formamido)-N1-(5'-phosphoribosyl)acetamidine + L-Glutamate (R04463, EC 6.3.5.3). Catalysed by phosphoribosylformylglycinamidine synthase subunit PurS: purS (DBT49_0005845); phosphoribosylformylglycinamidine synthase subunit PurQ / glutaminase: purQ (DBT49_0005840); phosphoribosylformylglycinamidine synthase subunit PurL: purL (DBT49_0005835).
5) 2-(Formamido)-N1-(5'-phosphoribosyl)acetamidine <=> Aminoimidazole ribotide. ATP + 2-(Formamido)-N1-(5'-phosphoribosyl)acetamidine <=> ADP + Orthophosphate + Aminoimidazole ribotide (R04208, EC 6.3.3.1). Catalysed by phosphoribosylformylglycinamidine cyclo-ligase: purM (DBT49_0005825).
6) Aminoimidazole ribotide <=> 5-Carboxyamino-1-(5-phospho-D-ribosyl)imidazole. ATP + Aminoimidazole ribotide + HCO3- <=> ADP + Orthophosphate + 5-Carboxyamino-1-(5-phospho-D-ribosyl)imidazole (R07404, EC 6.3.4.18). Catalysed by 5-(carboxyamino)imidazole ribonucleotide synthase: purK (DBT49_0005855).
7) 5-Carboxyamino-1-(5-phospho-D-ribosyl)imidazole <=> 1-(5-Phospho-D-ribosyl)-5-amino-4-imidazolecarboxylate (R07405, EC 5.4.99.18). Catalysed by 5-(carboxyamino)imidazole ribonucleotide mutase: purE (DBT49_0005860).
8) 1-(5-Phospho-D-ribosyl)-5-amino-4-imidazolecarboxylate <=> 1-(5'-Phosphoribosyl)-5-amino-4-(N-succinocarboxamide)-imidazole. ATP + 1-(5-Phospho-D-ribosyl)-5-amino-4-imidazolecarboxylate + L-Aspartate <=> ADP + Orthophosphate + 1-(5'-Phosphoribosyl)-5-amino-4-(N-succinocarboxamide)-imidazole (R04591, EC 6.3.2.6). Catalysed by phosphoribosylaminoimidazole-succinocarboxamide synthase: DBT49_0005850.
9) 1-(5'-Phosphoribosyl)-5-amino-4-(N-succinocarboxamide)-imidazole <=> 1-(5'-Phosphoribosyl)-5-amino-4-imidazolecarboxamide. 1-(5'-Phosphoribosyl)-5-amino-4-(N-succinocarboxamide)-imidazole <=> Fumarate + 1-(5'-Phosphoribosyl)-5-amino-4-imidazolecarboxamide (R04559, EC 4.3.2.2). Catalysed by adenylosuccinate lyase: purB (DBT49_0001155), purB (DBT49_0005805).
10) 1-(5'-Phosphoribosyl)-5-amino-4-imidazolecarboxamide <=> 1-(5'-Phosphoribosyl)-5-formamido-4-imidazolecarboxamide. 10-Formyltetrahydrofolate + 1-(5'-Phosphoribosyl)-5-amino-4-imidazolecarboxamide <=> Tetrahydrofolate + 1-(5'-Phosphoribosyl)-5-formamido-4-imidazolecarboxamide (R04560, EC 2.1.2.3). Catalysed by phosphoribosylaminoimidazolecarboxamide formyltransferase / IMP cyclohydrolase: purH (DBT49_0005815).
11) 1-(5'-Phosphoribosyl)-5-formamido-4-imidazolecarboxamide <=> IMP. IMP + H2O <=> 1-(5'-Phosphoribosyl)-5-formamido-4-imidazolecarboxamide (R01127, EC 3.5.4.10). Catalysed by phosphoribosylaminoimidazolecarboxamide formyltransferase / IMP cyclohydrolase: purH.

## Glycolysis (Embden-Meyerhof pathway), glucose => pyruvate (module M00001, complete in this genome)
1) alpha-D-Glucose <=> alpha-D-Glucose 6-phosphate. ATP + alpha-D-Glucose <=> ADP + alpha-D-Glucose 6-phosphate (R01786, EC 2.7.1.2). Catalysed by glucokinase: DBT49_0003040.
2) alpha-D-Glucose 6-phosphate <=> D-Fructose 6-phosphate. Reaction R13199 (DBT49_0004080), as in step 9 of module M00004.
3) D-Fructose 6-phosphate <=> D-Fructose 1,6-bisphosphate. ATP + D-Fructose 6-phosphate <=> ADP + D-Fructose 1,6-bisphosphate (R00756, EC 2.7.1.11). Catalysed by 6-phosphofructokinase 1: pfkA (DBT49_0003930).
4) D-Fructose 1,6-bisphosphate <=> Glycerone phosphate + D-Glyceraldehyde 3-phosphate (R01068, EC 4.1.2.13). Catalysed by fructose-bisphosphate aldolase, class II: DBT49_0000900.
5) Glycerone phosphate <=> D-Glyceraldehyde 3-phosphate. D-Glyceraldehyde 3-phosphate <=> Glycerone phosphate (R01015, EC 5.3.1.1). Catalysed by triosephosphate isomerase (TIM): tpiA (DBT49_0004265), DBT49_0008845.
6) D-Glyceraldehyde 3-phosphate <=> 3-Phospho-D-glyceroyl phosphate. D-Glyceraldehyde 3-phosphate + Orthophosphate + NAD+ <=> 3-Phospho-D-glyceroyl phosphate + NADH + H+ (R01061, EC 1.2.1.12). Catalysed by glyceraldehyde 3-phosphate dehydrogenase (phosphorylating): gap (DBT49_0004255).
7) 3-Phospho-D-glyceroyl phosphate <=> 3-Phospho-D-glycerate. ATP + 3-Phospho-D-glycerate <=> ADP + 3-Phospho-D-glyceroyl phosphate (R01512, EC 2.7.2.3). Catalysed by phosphoglycerate kinase: DBT49_0004260.
8) 3-Phospho-D-glycerate <=> 2-Phospho-D-glycerate. 2-Phospho-D-glycerate <=> 3-Phospho-D-glycerate (R01518, EC 5.4.2.11). Catalysed by 2,3-bisphosphoglycerate-dependent phosphoglycerate mutase: DBT49_0006710, gpmA (DBT49_0006715).
9) 2-Phospho-D-glycerate <=> Phosphoenolpyruvate. 2-Phospho-D-glycerate <=> Phosphoenolpyruvate + H2O (R00658, EC 4.2.1.11). Catalysed by enolase 1/2/3: eno (DBT49_0004270).
10) Phosphoenolpyruvate <=> Pyruvate. ATP + Pyruvate <=> ADP + Phosphoenolpyruvate (R00200, EC 2.7.1.40). Catalysed by pyruvate kinase: pyk (DBT49_0003935).

## Methionine biosynthesis, aspartate => homoserine => methionine (module M00017, complete in this genome)
1) L-Aspartate <=> 4-Phospho-L-aspartate. ATP + L-Aspartate <=> ADP + 4-Phospho-L-aspartate (R00480, EC 2.7.2.4). Catalysed by aspartate kinase: DBT49_0004600.
2) 4-Phospho-L-aspartate <=> L-Aspartate 4-semialdehyde. L-Aspartate 4-semialdehyde + Orthophosphate + NADP+ <=> 4-Phospho-L-aspartate + NADPH + H+ (R02291, EC 1.2.1.11). Catalysed by aspartate-semialdehyde dehydrogenase: DBT49_0002680.
3) L-Aspartate 4-semialdehyde <=> L-Homoserine. L-Homoserine + NAD+ <=> L-Aspartate 4-semialdehyde + NADH + H+ (R01773, EC 1.1.1.3). Catalysed by homoserine dehydrogenase: DBT49_0003330. Alternatively: L-Homoserine + NADP+ <=> L-Aspartate 4-semialdehyde + NADPH + H+ (R01775, EC 1.1.1.3). Catalysed by homoserine dehydrogenase: DBT49_0003330.
4) L-Homoserine <=> O-Succinyl-L-homoserine. Succinyl-CoA + L-Homoserine <=> CoA + O-Succinyl-L-homoserine (R01777, EC 2.3.1.46). Catalysed by homoserine O-succinyltransferase/O-acetyltransferase: metA (DBT49_0003225).
5) O-Succinyl-L-homoserine <=> L-Cystathionine. O-Succinyl-L-homoserine + L-Cysteine <=> L-Cystathionine + Succinate (R03260, EC 2.5.1.48). Catalysed by cystathionine gamma-synthase: DBT49_0000285.
6) From the product of step 3: L-Homoserine <=> O-Phospho-L-homoserine. ATP + L-Homoserine <=> ADP + O-Phospho-L-homoserine (R01771, EC 2.7.1.39). Catalysed by homoserine kinase: thrB (DBT49_0003335).
7) O-Phospho-L-homoserine <=> L-Cystathionine. Reaction R13363.
8) L-Cystathionine <=> L-Homocysteine. L-Cystathionine + H2O <=> L-Homocysteine + Ammonia + Pyruvate (R01286, EC 4.4.1.13). Catalysed by cysteine-S-conjugate beta-lyase: DBT49_0009355.
9) L-Homocysteine <=> L-Methionine. 5-Methyltetrahydropteroyltri-L-glutamate + L-Homocysteine <=> Tetrahydropteroyltri-L-glutamate + L-Methionine (R04405, EC 2.1.1.14). Catalysed by 5-methyltetrahydropteroyltriglutamate--homocysteine methyltransferase: DBT49_0000920, metE (DBT49_0001470).

## Lysine biosynthesis, DAP dehydrogenase pathway, aspartate => lysine (module M00526, complete in this genome)
1) L-Aspartate <=> 4-Phospho-L-aspartate. Reaction R00480 (DBT49_0004600), as in step 1 of module M00017.
2) 4-Phospho-L-aspartate <=> L-Aspartate 4-semialdehyde. Reaction R02291 (DBT49_0002680), as in step 2 of module M00017.
3) L-Aspartate 4-semialdehyde <=> (2S,4S)-4-Hydroxy-2,3,4,5-tetrahydrodipicolinate. L-Aspartate 4-semialdehyde + Pyruvate <=> (2S,4S)-4-Hydroxy-2,3,4,5-tetrahydrodipicolinate + H2O (R10147, EC 4.3.3.7). Catalysed by 4-hydroxy-tetrahydrodipicolinate synthase: dapA (DBT49_0002395).
4) (2S,4S)-4-Hydroxy-2,3,4,5-tetrahydrodipicolinate <=> 2,3,4,5-Tetrahydrodipicolinate. 2,3,4,5-Tetrahydrodipicolinate + NAD+ + H2O <=> (2S,4S)-4-Hydroxy-2,3,4,5-tetrahydrodipicolinate + NADH + H+ (R04198, EC 1.17.1.8). Catalysed by 4-hydroxy-tetrahydrodipicolinate reductase: dapB (DBT49_0004030). Alternatively: 2,3,4,5-Tetrahydrodipicolinate + NADP+ + H2O <=> (2S,4S)-4-Hydroxy-2,3,4,5-tetrahydrodipicolinate + NADPH + H+ (R04199, EC 1.17.1.8). Catalysed by 4-hydroxy-tetrahydrodipicolinate reductase: dapB.
5) 2,3,4,5-Tetrahydrodipicolinate <=> L-2-Amino-6-oxoheptanedioate. L-2-Amino-6-oxoheptanedioate <=> 2,3,4,5-Tetrahydrodipicolinate + H2O (R04336). Non-enzymatic.
6) L-2-Amino-6-oxoheptanedioate <=> meso-2,6-Diaminoheptanedioate. meso-2,6-Diaminoheptanedioate + NADP+ + H2O <=> L-2-Amino-6-oxoheptanedioate + Ammonia + NADPH + H+ (R02755, EC 1.4.1.16). Catalysed by diaminopimelate dehydrogenase: DBT49_0004360.
7) meso-2,6-Diaminoheptanedioate <=> L-Lysine. meso-2,6-Diaminoheptanedioate <=> L-Lysine + CO2 (R00451, EC 4.1.1.20). Catalysed by diaminopimelate decarboxylase: lysA (DBT49_0004355).

## UDP-MurNAc biosynthesis, Fru-6P => UDP-MurNAc (module M00995, complete in this genome)
1) D-Fructose 6-phosphate <=> D-Glucosamine 6-phosphate. L-Glutamine + D-Fructose 6-phosphate <=> L-Glutamate + D-Glucosamine 6-phosphate (R00768, EC 2.6.1.16). Catalysed by glutamine---fructose-6-phosphate transaminase (isomerizing): glmS (DBT49_0003060).
2) D-Glucosamine 6-phosphate <=> alpha-D-Glucosamine 1-phosphate. alpha-D-Glucosamine 1-phosphate <=> D-Glucosamine 6-phosphate (R02060, EC 5.4.2.10). Catalysed by phosphoglucosamine mutase: glmM (DBT49_0000310).
3) alpha-D-Glucosamine 1-phosphate <=> N-Acetyl-alpha-D-glucosamine 1-phosphate. Acetyl-CoA + alpha-D-Glucosamine 1-phosphate <=> CoA + N-Acetyl-alpha-D-glucosamine 1-phosphate (R05332, EC 2.3.1.157). Catalysed by bifunctional UDP-N-acetylglucosamine pyrophosphorylase / glucosamine-1-phosphate N-acetyltransferase: glmU (DBT49_0007885).
4) N-Acetyl-alpha-D-glucosamine 1-phosphate <=> UDP-N-acetyl-alpha-D-glucosamine. UTP + N-Acetyl-alpha-D-glucosamine 1-phosphate <=> Diphosphate + UDP-N-acetyl-alpha-D-glucosamine (R00416, EC 2.7.7.23). Catalysed by bifunctional UDP-N-acetylglucosamine pyrophosphorylase / glucosamine-1-phosphate N-acetyltransferase: glmU.
5) UDP-N-acetyl-alpha-D-glucosamine <=> UDP-N-acetyl-3-(1-carboxyvinyl)-D-glucosamine. Phosphoenolpyruvate + UDP-N-acetyl-alpha-D-glucosamine <=> UDP-N-acetyl-3-(1-carboxyvinyl)-D-glucosamine + Orthophosphate (R00660, EC 2.5.1.7). Catalysed by UDP-N-acetylglucosamine 1-carboxyvinyltransferase: murA (DBT49_0004425), DBT49_0008045.
6) UDP-N-acetyl-3-(1-carboxyvinyl)-D-glucosamine <=> UDP-N-acetylmuramate. UDP-N-acetylmuramate + NAD+ <=> UDP-N-acetyl-3-(1-carboxyvinyl)-D-glucosamine + NADH + H+ (R03191, EC 1.3.1.98). Catalysed by UDP-N-acetylmuramate dehydrogenase: murB (DBT49_0006880). Alternatively: UDP-N-acetylmuramate + NADP+ <=> UDP-N-acetyl-3-(1-carboxyvinyl)-D-glucosamine + NADPH + H+ (R03192, EC 1.3.1.98). Catalysed by UDP-N-acetylmuramate dehydrogenase: murB.

## Coenzyme A biosynthesis, pantothenate => CoA (module M00120, complete in this genome)
1) Pantothenate <=> D-4'-Phosphopantothenate. ATP + Pantothenate <=> ADP + D-4'-Phosphopantothenate (R03018, EC 2.7.1.33). Catalysed by type I pantothenate kinase: coaA (DBT49_0004475).
2) D-4'-Phosphopantothenate <=> (R)-4'-Phosphopantothenoyl-L-cysteine. CTP + D-4'-Phosphopantothenate + L-Cysteine <=> CMP + Diphosphate + (R)-4'-Phosphopantothenoyl-L-cysteine (R04231, EC 6.3.2.5). Catalysed by phosphopantothenoylcysteine decarboxylase / phosphopantothenate---cysteine ligase: coaBC (DBT49_0002535).
3) (R)-4'-Phosphopantothenoyl-L-cysteine <=> Pantetheine 4'-phosphate. (R)-4'-Phosphopantothenoyl-L-cysteine <=> Pantetheine 4'-phosphate + CO2 (R03269, EC 4.1.1.36). Catalysed by phosphopantothenoylcysteine decarboxylase / phosphopantothenate---cysteine ligase: coaBC.
4) Pantetheine 4'-phosphate <=> Dephospho-CoA. ATP + Pantetheine 4'-phosphate <=> Diphosphate + Dephospho-CoA (R03035, EC 2.7.7.3). Catalysed by pantetheine-phosphate adenylyltransferase: coaD (DBT49_0002310).
5) Dephospho-CoA <=> CoA. ATP + Dephospho-CoA <=> ADP + CoA (R00130, EC 2.7.1.24). Catalysed by dephospho-CoA kinase: coaE (DBT49_0003100).

## C1-unit interconversion, prokaryotes (module M00140, complete in this genome)
1) Tetrahydrofolate <=> 5,10-Methylenetetrahydrofolate. 5,10-Methylenetetrahydrofolate + Glycine + H2O <=> Tetrahydrofolate + L-Serine (R00945, EC 2.1.2.1). Catalysed by glycine hydroxymethyltransferase: glyA (DBT49_0004415).
2) 5,10-Methylenetetrahydrofolate <=> 5,10-Methenyltetrahydrofolate. 5,10-Methylenetetrahydrofolate + NADP+ <=> 5,10-Methenyltetrahydrofolate + NADPH (R01220, EC 1.5.1.5). Catalysed by methylenetetrahydrofolate dehydrogenase (NADP+) / methenyltetrahydrofolate cyclohydrolase: DBT49_0006230.
3) 5,10-Methenyltetrahydrofolate <=> 10-Formyltetrahydrofolate. 5,10-Methenyltetrahydrofolate + H2O <=> 10-Formyltetrahydrofolate + H+ (R01655, EC 3.5.4.9). Catalysed by methylenetetrahydrofolate dehydrogenase (NADP+) / methenyltetrahydrofolate cyclohydrolase: DBT49_0006230.
4) 10-Formyltetrahydrofolate <=> Tetrahydrofolate. Tetrahydrofolate + Formate + ATP <=> ADP + Orthophosphate + 10-Formyltetrahydrofolate (R00943, EC 6.3.4.3). Catalysed by formate--tetrahydrofolate ligase: DBT49_0005040.

## Formaldehyde assimilation, ribulose monophosphate pathway (module M00345, complete in this genome)
1) D-Ribulose 5-phosphate + Formaldehyde <=> D-arabino-Hex-3-ulose 6-phosphate (R05338, EC 4.1.2.43). Catalysed by 3-hexulose-6-phosphate synthase: hxlA (DBT49_0008965).
2) D-arabino-Hex-3-ulose 6-phosphate <=> D-Fructose 6-phosphate (R05339, EC 5.3.1.27). Catalysed by 6-phospho-3-hexuloisomerase: hxlB (DBT49_0008895), hxlB (DBT49_0008960).
3) D-Fructose 6-phosphate <=> D-Fructose 1,6-bisphosphate. Reaction R00756 (pfkA), as in step 3 of module M00001.
4) D-Fructose 1,6-bisphosphate <=> D-Glyceraldehyde 3-phosphate. Reaction R01068 (DBT49_0000900), as in step 4 of module M00001.

## Fatty acid biosynthesis, initiation (module M00082, complete in this genome)
1) Acetyl-CoA <=> Malonyl-CoA. ATP + Acetyl-CoA + HCO3- <=> ADP + Orthophosphate + Malonyl-CoA (R00742, EC 6.4.1.2). Catalysed by acetyl-CoA carboxylase, biotin carboxylase subunit: accC (DBT49_0005615); acetyl-CoA carboxylase carboxyl transferase subunit alpha: accA (DBT49_0005605); acetyl-CoA carboxylase carboxyl transferase subunit beta: accD (DBT49_0005610); acetyl-CoA carboxylase biotin carboxyl carrier protein: accB (DBT49_0005625).
2) Malonyl-CoA <=> Malonyl-[acyl-carrier protein]. Malonyl-CoA + Acyl-carrier protein <=> CoA + Malonyl-[acyl-carrier protein] (R01626, EC 2.3.1.39). Catalysed by [acyl-carrier-protein] S-malonyltransferase: fabD (DBT49_0005640).
3) From the substrate of step 1: Acetyl-CoA <=> Acetyl-[acyl-carrier protein]. Reaction R01624.
4) Acetyl-[acyl-carrier protein] + Malonyl-[acyl-carrier protein] <=> Acetoacetyl-[acp]. Reaction R04355 (fabF), as in step 1 of module M00083.
Alternative to steps 3-4: Acetyl-CoA + Malonyl-[acyl-carrier protein] <=> Acetoacetyl-[acp]. Acetyl-CoA + Malonyl-[acyl-carrier protein] <=> Acetoacetyl-[acp] + CoA + CO2 (R10707, EC 2.3.1.180). Catalysed by 3-oxoacyl-[acyl-carrier-protein] synthase III: DBT49_0005655.

## Glycogen biosynthesis, glucose-1P => glycogen/starch (module M00854, complete in this genome)
1) D-Glucose 1-phosphate <=> UDP-glucose. UTP + D-Glucose 1-phosphate <=> Diphosphate + UDP-glucose (R00289, EC 2.7.7.9). Catalysed by UTP--glucose-1-phosphate uridylyltransferase: DBT49_0007025, galU (DBT49_0008570).
2) UDP-glucose <=> Amylose. Reaction R00292.
3) From the substrate of step 1: D-Glucose 1-phosphate <=> ADP-glucose. ATP + D-Glucose 1-phosphate <=> Diphosphate + ADP-glucose (R00948, EC 2.7.7.27). Catalysed by glucose-1-phosphate adenylyltransferase: DBT49_0004725, glgD (DBT49_0004730).
4) ADP-glucose <=> Amylose. ADP-glucose + Amylose <=> ADP + Amylose (R02421, EC 2.4.1.21). Catalysed by starch synthase: glgA (DBT49_0004735).
5) Amylose <=> Starch (R02110, EC 2.4.1.18). Catalysed by 1,4-alpha-glucan branching enzyme: glgB (DBT49_0004720).

## Thiamine salvage pathway, HMP/HET => TMP (module M00899, complete in this genome)
1) 5-(2-Hydroxyethyl)-4-methylthiazole <=> 4-Methyl-5-(2-phosphooxyethyl)thiazole. ATP + 5-(2-Hydroxyethyl)-4-methylthiazole <=> ADP + 4-Methyl-5-(2-phosphooxyethyl)thiazole (R04448, EC 2.7.1.50). Catalysed by hydroxyethylthiazole kinase: DBT49_0000355.
2) New starting compound: 4-Amino-5-hydroxymethyl-2-methylpyrimidine <=> 4-Amino-2-methyl-5-(phosphooxymethyl)pyrimidine. ATP + 4-Amino-5-hydroxymethyl-2-methylpyrimidine <=> ADP + 4-Amino-2-methyl-5-(phosphooxymethyl)pyrimidine (R03471, EC 2.7.1.49). Catalysed by hydroxymethylpyrimidine kinase / phosphomethylpyrimidine kinase / thiamine-phosphate diphosphorylase: thiD (DBT49_0000360).
3) 4-Amino-2-methyl-5-(phosphooxymethyl)pyrimidine <=> 4-Amino-5-hydroxymethyl-2-methylpyrimidine diphosphate. ATP + 4-Amino-2-methyl-5-(phosphooxymethyl)pyrimidine <=> ADP + 4-Amino-5-hydroxymethyl-2-methylpyrimidine diphosphate (R04509, EC 2.7.4.7). Catalysed by hydroxymethylpyrimidine kinase / phosphomethylpyrimidine kinase / thiamine-phosphate diphosphorylase: thiD.
4) 4-Amino-5-hydroxymethyl-2-methylpyrimidine diphosphate + 4-Methyl-5-(2-phosphooxyethyl)thiazole <=> Thiamin monophosphate. 4-Amino-5-hydroxymethyl-2-methylpyrimidine diphosphate + 4-Methyl-5-(2-phosphooxyethyl)thiazole <=> Diphosphate + Thiamin monophosphate (R03223, EC 2.5.1.3). Catalysed by hydroxymethylpyrimidine kinase / phosphomethylpyrimidine kinase / thiamine-phosphate diphosphorylase: thiD.

## C10-C20 isoprenoid biosynthesis, bacteria (module M00364, complete in this genome)
1) Dimethylallyl diphosphate + Isopentenyl diphosphate <=> Geranyl diphosphate. Dimethylallyl diphosphate + Isopentenyl diphosphate <=> Diphosphate + Geranyl diphosphate (R01658, EC 2.5.1.1). Catalysed by geranylgeranyl diphosphate synthase, type II: DBT49_0006215.
2) Geranyl diphosphate + Isopentenyl diphosphate <=> trans,trans-Farnesyl diphosphate. Geranyl diphosphate + Isopentenyl diphosphate <=> Diphosphate + trans,trans-Farnesyl diphosphate (R02003, EC 2.5.1.10). Catalysed by geranylgeranyl diphosphate synthase, type II: DBT49_0006215.
